Path2Models BMID000000141119: Selenocompound metabolism
Organism: Geobacillus sp. (strain Y412MC52)
11 reactions and 13 genes.
The model assigns no subsystems; reactions are grouped by the KEGG pathway of their KEGG reaction, so a group may be only a fragment of its pathway. Arrows are two-way because the pipeline did not curate directions.

- 2 H(+) + 3 H2O + 3 NADP(+) + hydrogen selenide <=> 5 H(+) + selenous acid + 3 NADPH in the intracellular. Hydrogen selenide:NADP+ oxidoreductase (EC 1.8.1.2, 1.8.1.9), encoded by GYMC52_2216 or GYMC52_3054 or GYMC52_3177. KEGG R03596.
- H(+) + selenous acid + 4 glutathione <=> glutathione disulfide(2-) + 3 H2O + selenodiglutathione(2-) in the intracellular. R09367, no gene assigned. KEGG R09367.
- H(+) + L-alanine zwitterion + an oxidized electron acceptor + hydrogen selenide <=> AH2 + L-selenocysteine zwitterion in the intracellular. L-selenocysteine selenide-lyase (L-alanine-forming) (EC 4.4.1.16), encoded by GYMC52_3096 or MetaCyc_GH52_3208_MONOMER. KEGG R03599.
- H(+) + O-phosphonato-L-homoserine(2-) + L-selenocysteine zwitterion <=> H(+) + L-selenocystathionine + phosphate in the intracellular. O-phosphorylhomoserine:selenocysteine Se-(3-amino-3-carboxypropyl)transferase (EC 2.5.1.-, 2.5.1.48), encoded by GYMC52_0792. KEGG R04944.
- H(+) + L-selenocystathionine + succinate(2-) <=> L-selenocysteine zwitterion + O-succinyl-L-homoserinate(1-) in the intracellular. O4-succinyl-L-homoserine:L-selenocysteine Se-(3-amino-3-carboxypropyl)transferase (EC 2.5.1.48), encoded by GYMC52_0792. KEGG R04946.
- 2 H(+) + NH4(+) + pyruvate + selenohomocysteine <=> 2 H(+) + L-selenocystathionine + H2O in the intracellular. Selenocystathionine L-homocysteine-lyase (deaminating) (EC 4.4.1.8), encoded by GYMC52_0793 or GYMC52_2573 or GYMC52_3035. KEGG R04941.
- 2 H(+) + selenic acid + ATP <=> 2 H(+) + diphosphate(3-) + adenosine 5'-phosphoselenate in the intracellular. ATP:selenate adenylyltransferase (EC 2.7.7.4), encoded by GYMC52_0413 or MetaCyc_GH52_463_MONOMER. KEGG R04929.
- diphosphate(3-) + AMP + Sem-tRNA(Met) <=> L-selenomethionine + ATP + tRNA(Met) in the intracellular. Selenomethionine:tRNAMet ligase (AMP-forming) (EC 6.1.1.10), encoded by GYMC52_0031. KEGG R04773.
- 5 H(+) + L-selenomethionine + tetrahydropteroyltri-L-glutamate(4-) <=> 5 H(+) + selenohomocysteine + 5-methyltetrahydropteroyltri-L-glutamate(4-) in the intracellular. 5-methyltetrahydropteroyltri-L-glutamate:L-selenohomocysteine Se-methyltransferase (EC 2.1.1.13, 2.1.1.14), encoded by GYMC52_0645. KEGG R09365.
- H2O + Se-methyl-L-selenocysteine zwitterion <=> NH4(+) + pyruvate + methylselenol in the intracellular. Se-methyl-L-selenocysteine methaneselenol-lyase (deaminating; pyruvate-forming) (EC 4.4.1.16), encoded by GYMC52_3096. KEGG R09366.
- 2 H2O + 2 NADP(+) + methylselenol <=> 2 H(+) + Methylselenic acid + 2 NADPH in the intracellular. methaneselenol:NADP+ oxidoreductase (EC 1.8.1.9), encoded by GYMC52_2216 or GYMC52_3054 or GYMC52_3177. KEGG R09372.

Genes: GYMC52_2216, GYMC52_3054, GYMC52_3177, GYMC52_0031, GYMC52_0792, GYMC52_3096, MetaCyc_GH52_3208_MONOMER, GYMC52_0413, MetaCyc_GH52_463_MONOMER, GYMC52_0793, GYMC52_2573, GYMC52_3035, GYMC52_0645